RPMI_8226 (SysBioChalmers/EnzymeConstrained_humanModels): Fatty acid biosynthesis (unsaturated)
Organism: Homo sapiens
32 reactions and 8 genes.

1. HMR_2305, EC 2.3.1.199
   H+ + malonyl-CoA + oleoyl-CoA → 3-oxo-11-cis-eicosenoyl-CoA + CO2 + CoA  (cytosol)
   Genes: ELOVL5 or ELOVL1 or ELOVL6
   Evidence: PMID 10970790

2. HMR_2307, EC 1.1.1.330
   3-oxo-11-cis-eicosenoyl-CoA + H+ + NADPH → 3(S)-hydroxy-11-cis-eicosenoyl-CoA + NADP+  (cytosol)
   Genes: HSD17B12
   Evidence: PMID 10970790

3. HMR_2309, EC 4.2.1.134
   3(S)-hydroxy-11-cis-eicosenoyl-CoA → H2O + trans,cis-2,11-eicosadienoyl-CoA  (cytosol)
   Genes: HACD3 or HIGD2A or HACD2
   Evidence: PMID 10970790

4. HMR_2311, EC 1.3.1.93
   H+ + NADPH + trans,cis-2,11-eicosadienoyl-CoA → (11Z)-eicosenoyl-CoA + NADP+  (cytosol)
   Genes: TECR
   Evidence: PMID 10970790

5. HMR_2315, EC 2.3.1.199
   (11Z)-eicosenoyl-CoA + H+ + malonyl-CoA → 3-oxo-13cis-docosenoyl-CoA + CO2 + CoA  (cytosol)
   Genes: ELOVL5 or ELOVL1 or ELOVL6
   Evidence: PMID 10970790

6. HMR_2317, EC 1.1.1.330
   3-oxo-13cis-docosenoyl-CoA + H+ + NADPH → 3(S)-hydroxy-13-cis-docosenoyl-CoA + NADP+  (cytosol)
   Genes: HSD17B12
   Evidence: PMID 10970790

7. HMR_2319, EC 4.2.1.134
   3(S)-hydroxy-13-cis-docosenoyl-CoA → H2O + trans,cis-2,13-docosadienoyl-CoA  (cytosol)
   Genes: HACD3 or HIGD2A or HACD2
   Evidence: PMID 10970790

8. HMR_2321, EC 1.3.1.93
   H+ + NADPH + trans,cis-2,13-docosadienoyl-CoA → (13Z)-docosenoyl-CoA + NADP+  (cytosol)
   Genes: TECR
   Evidence: PMID 10970790

9. HMR_2324, EC 2.3.1.199
   (13Z)-docosenoyl-CoA + H+ + malonyl-CoA → 3-oxo-cis-15-tetracosaenoyl-CoA + CO2 + CoA  (cytosol)
   Genes: ELOVL5 or ELOVL1 or ELOVL6
   Evidence: PMID 10970790

10. HMR_2326, EC 1.1.1.330
   3-oxo-cis-15-tetracosaenoyl-CoA + H+ + NADPH → 3(S)-hydroxy-cis-15-tetracosaenoyl-CoA + NADP+  (cytosol)
   Genes: HSD17B12
   Evidence: PMID 10970790

11. HMR_2328, EC 4.2.1.134
   3(S)-hydroxy-cis-15-tetracosaenoyl-CoA → H2O + trans,cis-2,15-tetracosadienoyl-CoA  (cytosol)
   Genes: HACD3 or HIGD2A or HACD2
   Evidence: PMID 10970790

12. HMR_2330, EC 1.3.1.93
   H+ + NADPH + trans,cis-2,15-tetracosadienoyl-CoA → (15Z)-tetracosenoyl-CoA + NADP+  (cytosol)
   Genes: TECR
   Evidence: PMID 10970790

13. Very-Long-Chain 3-Oxoacyl Coenzyme A Synthase (HMR_2332), EC 2.3.1.199
   (15Z)-tetracosenoyl-CoA + H+ + malonyl-CoA → 3-oxo-hexacosenoyl-CoA + CO2 + CoA  (cytosol)
   Genes: ELOVL5 or ELOVL1 or ELOVL6
   Evidence: PMID 10970790

14. Very-Long-Chain 3-Oxoacyl Coenzyme A Reductase (HMR_2334), EC 1.1.1.330
   3-oxo-hexacosenoyl-CoA + H+ + NADPH → 3(S)-hydroxy-hexacosenoyl-CoA + NADP+  (cytosol)
   Genes: HSD17B12
   Evidence: PMID 10970790

15. Very-Long-Chain (3R)-3-Hydroxyacyl Coenzyme A Dehydratase (HMR_2336), EC 4.2.1.134
   3(S)-hydroxy-hexacosenoyl-CoA → H2O + trans,cis-2,17-hexacosadienoyl-CoA  (cytosol)
   Genes: HACD3 or HIGD2A or HACD2
   Evidence: PMID 10970790

16. Very-Long-Chain Enoyl Coenzyme A Reductase (HMR_2338), EC 1.3.1.93
   H+ + NADPH + trans,cis-2,17-hexacosadienoyl-CoA → hexacosenoyl-CoA + NADP+  (cytosol)
   Genes: TECR
   Evidence: PMID 10970790

17. Very-Long-Chain 3-Oxoacyl Coenzyme A Synthase (HMR_2342), EC 2.3.1.199
   cis-vaccenoyl-CoA + H+ + malonyl-CoA → 3-oxo-13-cis-eicosenoyl-CoA + CO2 + CoA  (cytosol)
   Genes: ELOVL5 or ELOVL1 or ELOVL6
   Evidence: PMID 10970790

18. Very-Long-Chain 3-Oxoacyl Coenzyme A Reductase (HMR_2343), EC 1.1.1.330
   3-oxo-13-cis-eicosenoyl-CoA + H+ + NADPH → 3(S)-hydroxy-13-cis-eicosenoyl-CoA + NADP+  (cytosol)
   Genes: HSD17B12
   Evidence: PMID 10970790

19. Very-Long-Chain (3R)-3-Hydroxyacyl Coenzyme A Dehydratase (HMR_2344), EC 4.2.1.134
   3(S)-hydroxy-13-cis-eicosenoyl-CoA → H2O + trans,cis-2,13-eicosadienoyl-CoA  (cytosol)
   Genes: HACD3 or HIGD2A or HACD2
   Evidence: PMID 10970790

20. Very-Long-Chain Enoyl Coenzyme A Reductase (HMR_2345), EC 1.3.1.93
   H+ + NADPH + trans,cis-2,13-eicosadienoyl-CoA → (13Z)-eicosenoyl-CoA + NADP+  (cytosol)
   Genes: TECR
   Evidence: PMID 10970790

21. Very-Long-Chain 3-Oxoacyl Coenzyme A Synthase (HMR_2347), EC 2.3.1.199
   (7Z)-octadecenoyl-CoA + H+ + malonyl-CoA → 3-oxo-9-cis-eicosenoyl-CoA + CO2 + CoA  (cytosol)
   Genes: ELOVL5 or ELOVL1 or ELOVL6
   Evidence: PMID 10970790

22. Very-Long-Chain 3-Oxoacyl Coenzyme A Reductase (HMR_2348), EC 1.1.1.330
   3-oxo-9-cis-eicosenoyl-CoA + H+ + NADPH → 3(S)-hydroxy-9-cis-eicosenoyl-CoA + NADP+  (cytosol)
   Genes: HSD17B12
   Evidence: PMID 10970790

23. Very-Long-Chain (3R)-3-Hydroxyacyl Coenzyme A Dehydratase (HMR_2349), EC 4.2.1.134
   3(S)-hydroxy-9-cis-eicosenoyl-CoA → H2O + trans,cis-2,9-eicosadienoyl-CoA  (cytosol)
   Genes: HACD3 or HIGD2A or HACD2
   Evidence: PMID 10970790

24. Very-Long-Chain Enoyl Coenzyme A Reductase (HMR_2350), EC 1.3.1.93
   H+ + NADPH + trans,cis-2,9-eicosadienoyl-CoA → 9-eicosenoyl-CoA + NADP+  (cytosol)
   Genes: TECR
   Evidence: PMID 10970790

25. Very-Long-Chain 3-Oxoacyl Coenzyme A Synthase (HMR_2353), EC 2.3.1.199
   9-eicosenoyl-CoA + H+ + malonyl-CoA → 3-oxo-11cis-docosenoyl-CoA + CO2 + CoA  (cytosol)
   Genes: ELOVL5 or ELOVL1 or ELOVL6
   Evidence: PMID 10970790

26. Very-Long-Chain 3-Oxoacyl Coenzyme A Reductase (HMR_2354), EC 1.1.1.330
   3-oxo-11cis-docosenoyl-CoA + H+ + NADPH → 3(S)-hydroxy-11-cis-docosenoyl-CoA + NADP+  (cytosol)
   Genes: HSD17B12
   Evidence: PMID 10970790

27. Very-Long-Chain (3R)-3-Hydroxyacyl Coenzyme A Dehydratase (HMR_2355), EC 4.2.1.134
   3(S)-hydroxy-11-cis-docosenoyl-CoA → H2O + trans,cis-2,11-docosadienoyl-CoA  (cytosol)
   Genes: HACD3 or HIGD2A or HACD2
   Evidence: PMID 10970790

28. Very-Long-Chain Enoyl Coenzyme A Reductase (HMR_2356), EC 1.3.1.93
   H+ + NADPH + trans,cis-2,11-docosadienoyl-CoA → (11Z)-docosenoyl-CoA + NADP+  (cytosol)
   Genes: TECR
   Evidence: PMID 10970790

29. Very-Long-Chain 3-Oxoacyl Coenzyme A Synthase (HMR_2361), EC 2.3.1.199
   (6Z,9Z)-octadecadienoyl-CoA + H+ + malonyl-CoA → 3-oxo-eicosadienoyl-CoA + CO2 + CoA  (cytosol)
   Genes: ELOVL5 or ELOVL1 or ELOVL6
   Evidence: PMID 10970790

30. Very-Long-Chain 3-Oxoacyl Coenzyme A Reductase (HMR_2362), EC 1.1.1.330
   3-oxo-eicosadienoyl-CoA + H+ + NADPH → 3(S)-hydroxy-3-oxo-eicosadienoyl-CoA + NADP+  (cytosol)
   Genes: HSD17B12
   Evidence: PMID 10970790

31. Very-Long-Chain (3R)-3-Hydroxyacyl Coenzyme A Dehydratase (HMR_2363), EC 4.2.1.134
   3(S)-hydroxy-3-oxo-eicosadienoyl-CoA → H2O + trans,cis-2,8,11-eicosatrienoyl-CoA  (cytosol)
   Genes: HACD3 or HIGD2A or HACD2
   Evidence: PMID 10970790

32. Very-Long-Chain Enoyl Coenzyme A Reductase (HMR_2364), EC 1.3.1.93
   H+ + NADPH + trans,cis-2,8,11-eicosatrienoyl-CoA → (8Z,11Z)-eicosadienoyl-CoA + NADP+  (cytosol)
   Genes: TECR
   Evidence: PMID 10970790